Nucleotide sugar metabolism in Streptococcus agalactiae GB00893
Subsystem of AGORA2 Streptococcus agalactiae GB00893, a genome-scale metabolic model of Streptococcus agalactiae GB00893, version 2.01. It holds 4 reactions and 9 genes.

1. CDP-3,6-dideoxy-D-glucose 2-epimerase
   CDP-3,6-dideoxy-D-glucose <-> CDP-3,6-dideoxy-D-mannose  (cytosol)
   Genes: WP_000717635.1 or SAG0348_RS111275

2. Glucose-1-Phosphate Thymidylyltransferase, EC 2.7.7.24
   dTTP + D-Glucose 1-phosphate + H+ -> dTDP-glucose(2-) + Diphosphate  (cytosol)
   Genes: rfbA or SAG0348_RS0110735

3. DTDPglucose 4, 6-Dehydratase, EC 4.2.1.46
   dTDP-glucose(2-) -> dTDP-4-dehydro-6-deoxy-alpha-D-glucose(2-) + H2O  (cytosol)
   Genes: WP_000134281.1 or SAG0348_RS117340 or SAG0348_RS117825

4. ATP:D-ribose-5-phosphate 1-phosphotransferase
   ATP + alpha-D-Ribose 5-phosphate <-> ADP + H+ + D-Ribose 1,5-bisphosphate  (cytosol)
   Genes: QOR44_RS05390 or SAG0348_RS111700